One subsystem of Aliivibrio_sp_A10_bc56_testmultiplegenomes (TheMEMOLab/SalmonMicrobialGenomeAtlas_SMGA), a genome-scale metabolic model of an organism or community that the file does not name: 17 reactions and 17 genes.
The model file names no subsystems; reactions are grouped by the subsystem or pathway that their identifiers have in BiGG, VMH, KEGG or MetaCyc, so a group may be only a fragment of its pathway.

reaction | equation | compartment | EC | gene rule | PMID
L tyrosine 2 oxoglutarate aminotransferase | 2-Oxoglutarate + L-Tyrosine <-> L-Glutamate + 3-(4-Hydroxyphenyl)pyruvate | cytosol | 2.6.1.1, 2.6.1.5, 2.6.1.57 | (Aliivibrio_sp._A10_bc56__testmultiplegenomes.RAST.CDS.3768 or Aliivibrio_sp._A10_bc56__testmultiplegenomes.RAST.CDS.2649) or Aliivibrio_sp._A10_bc56__testmultiplegenomes.RAST.CDS.2107 | -
chorismate pyruvate lyase 4 hydroxybenzoate forming | Chorismate -> Pyruvate + 4-Hydroxybenzoate | cytosol | 4.1.3.40 | Aliivibrio_sp._A10_bc56__testmultiplegenomes.RAST.CDS.942 | -
all trans octaprenyl diphosphate 4 hydroxybenzoate 3 octaprenyltransferase | 4-Hydroxybenzoate + All-trans-Octaprenyl diphosphate -> H+ + Diphosphate + 3-Octaprenyl-4-hydroxybenzoate | cytosol | 2.5.1.-, 2.5.1.39 | Aliivibrio_sp._A10_bc56__testmultiplegenomes.RAST.CDS.941 | -
3 octaprenyl 4 hydroxybenzoate carboxy lyase | H+ + 3-Octaprenyl-4-hydroxybenzoate -> CO2 + 2-Octaprenylphenol | cytosol | 4.1.1.- | Aliivibrio_sp._A10_bc56__testmultiplegenomes.RAST.CDS.1128 | -
R04987 | H+ + O2 + NADPH + 2-Octaprenylphenol -> H2O + NADP+ + 2-Octaprenyl-6-hydroxyphenol | cytosol | 1.14.13.- | Aliivibrio_sp._A10_bc56__testmultiplegenomes.RAST.CDS.569 | -
S adenosyl L methionine 3 all trans octaprenylbenzene 1 2 diol 2 O methyltransferase | S-Adenosyl-L-methionine + 2-Octaprenyl-6-hydroxyphenol <-> H+ + S-Adenosyl-L-homocysteine + 2-Octaprenyl-6-methoxyphenol | cytosol | 2.1.1.222 | Aliivibrio_sp._A10_bc56__testmultiplegenomes.RAST.CDS.2295 or Aliivibrio_sp._A10_bc56__testmultiplegenomes.RAST.CDS.2295 | -
R04989 | O2 + NADPH + 2-Octaprenyl-6-methoxyphenol -> H2O + H+ + NADP+ + 2-Octaprenyl-6-methoxy-1,4-benzoquinone | cytosol | 1.14.13.- | Aliivibrio_sp._A10_bc56__testmultiplegenomes.RAST.CDS.570 | -
R_rxn03397 | S-Adenosyl-L-methionine + 2-Octaprenyl-6-methoxy-1,4-benzoquinone -> H+ + S-Adenosyl-L-homocysteine + 2-Octaprenyl-3-methyl-6-methoxy-1,4-benzoquinone | cytosol | 2.1.1.201 | Aliivibrio_sp._A10_bc56__testmultiplegenomes.RAST.CDS.1115 | -
2 Octaprenyl 3 methyl 6 methoxy 1 4 benzoquinone NADPH2 oxygen oxidoreductase | H+ + O2 + NADPH + 2-Octaprenyl-3-methyl-6-methoxy-1,4-benzoquinone -> H2O + NADP+ + ocmhmxbq | cytosol | 1.14.13.- | Aliivibrio_sp._A10_bc56__testmultiplegenomes.RAST.CDS.1840 | -
R05614 | S-Adenosyl-L-methionine + ocmhmxbq <-> H+ + S-Adenosyl-L-homocysteine + Ubiquinone-8 | cytosol | 2.1.1.64 | Aliivibrio_sp._A10_bc56__testmultiplegenomes.RAST.CDS.2295 or Aliivibrio_sp._A10_bc56__testmultiplegenomes.RAST.CDS.2295 | -
solanesyl diphosphate 4 hydroxybenzoate nonaprenyltransferase | 4-Hydroxybenzoate + atnodp -> H+ + Diphosphate + nprnlhb | cytosol | 2.5.1.39 | Aliivibrio_sp._A10_bc56__testmultiplegenomes.RAST.CDS.941 | -
chorismate hydroxymutase | Chorismate <-> Isochorismate | cytosol | 5.4.4.2, 5.4.99.6 | Aliivibrio_sp._A10_bc56__testmultiplegenomes.RAST.CDS.164 or Aliivibrio_sp._A10_bc56__testmultiplegenomes.RAST.CDS.164 | -
2 succinyl 5 enolpyruvyl 6 hydroxy 3 cyclohexene 1 carboxylate synthase | H+ + 2-Oxoglutarate + Isochorismate -> CO2 + 2s5epchc | cytosol | 2.2.1.9 | Aliivibrio_sp._A10_bc56__testmultiplegenomes.RAST.CDS.163 | -
2 succinyl 6 hydroxy 2 4 cyclohexadiene 1 carboxylate synthase | 2s5epchc -> Pyruvate + 2-Succinyl-6-hydroxy-2,4-cyclohexadiene-1-carboxylate | cytosol | 4.2.99.20 | Aliivibrio_sp._A10_bc56__testmultiplegenomes.RAST.CDS.162 | -
1R 6R 6 hydroxy 2 succinylcyclohexa 2 4 diene 1 carboxylate hydrolyase 2 succinylbenzoate forming | 2-Succinyl-6-hydroxy-2,4-cyclohexadiene-1-carboxylate -> H2O + O-Succinylbenzoate | cytosol | 4.2.1.113 | Aliivibrio_sp._A10_bc56__testmultiplegenomes.RAST.CDS.160 | -
O Succinylbenzoate CoA ligase AMP forming | ATP + CoA + O-Succinylbenzoate -> H+ + Diphosphate + AMP + O-Succinylbenzoyl-CoA | cytosol | 6.2.1.26 | Aliivibrio_sp._A10_bc56__testmultiplegenomes.RAST.CDS.159 | -
4 2 carboxyphenyl 4 oxobutanoyl CoA dehydratase cyclizing | H+ + O-Succinylbenzoyl-CoA -> H2O + dhnacoa | cytosol | 4.1.3.36 | Aliivibrio_sp._A10_bc56__testmultiplegenomes.RAST.CDS.161 | -

Subsystem: Ubiquinone and other terpenoid-quinone biosynthesis